Organism: Mus musculus
Category: Metabolic
Propagated by homology from PW035432

## Summary
A triglyceride (TG, triacylglycerol, TAG, or triacylglyceride) is an ester derived from glycerol and three fatty acids. Triglycerides are the main constituents of body fat in humans and other animals, as well as vegetable fat. They are also present in the blood to enable the bidirectional transference of adipose fat and blood glucose from the liver, and are a major component of human skin oils. (Wikipedia) De novo biosynthesis of triglycerides is also known as the phosphatidic acid pathway, and it is mainly associated with the liver and adipose tissue. All membrane-localized enzymes are coloured dark green in the image. First, dihydroxyacetone phosphate (or glycerone phosphate) from glycolysis is used by the cytosolic enzyme glycerol-3-phosphate dehydrogenase [NAD(+)] to synthesize sn-glycerol 3-phosphate. Second, the mitochondrial outer membrane enzyme glycerol-3-phosphate acyltransferase esterifies an acyl-group to the sn-1 position of sn-glycerol 3-phosphate to form 1-acyl-sn-glycerol 3-phosphate (lysophosphatidic acid or LPA). The next three steps are localized to the endoplasmic reticulum membrane. The enzyme 1-acyl-sn-glycerol-3-phosphate acyltransferase converts LPA into phosphatidic acid (1,2-diacyl-sn-glycerol 3-phosphate) by esterifying an acyl-group to the sn-2 position of the glycerol backbone. Next, magnesium-dependent phosphatidate phosphatase catalyzes the conversion of phosphatidic acid into diacylglycerol. Last, the enzyme diacylglycerol O-acyltransferase synthesizes triacylglycerol from diacylglycerol and a fatty acyl-CoA.

## Reactions among these elements
1. Dihydroxyacetone phosphate + NADH => Glycerol 3-phosphate + NAD; catalyst: Glycerol-3-phosphate dehydrogenase [NAD(+)], cytoplasmic (Gpd1)
2. Eicosadienoyl-CoA + Glycerol 3-phosphate => Coenzyme A + LysoPA(20:2(11Z,14Z)/0:0); catalyst: Glycerol-3-phosphate acyltransferase (Gpam)
3. LysoPA(20:2(11Z,14Z)/0:0) + Myristoleoyl-CoA => Coenzyme A + PA(20:2(11Z,14Z)/14:1(9Z)); catalyst: 1-Acyl-sn-glycerol-3-phosphate acyltransferase
4. PA(20:2(11Z,14Z)/14:1(9Z)) + Water => DG(20:2(11Z,14Z)/14:1(9Z)/0:0) + Phosphate; catalyst: Phosphatidate phosphatase
5. DG(20:2(11Z,14Z)/14:1(9Z)/0:0) + Clupanodonoyl-CoA => TG(20:2(11Z,14Z)/14:1(9Z)/22:5(7Z,10Z,13Z,16Z,19Z)) + Coenzyme A; catalyst: Diacylglycerol O-acyltransferase

## Proteins
Glycerol-3-phosphate dehydrogenase [NAD(+)], cytoplasmic (Gpd1, P13707); Glycerol-3-phosphate dehydrogenase [NAD(+)], cytoplasmic (Gpd1, Q5DTS5); Glycerol-3-phosphate acyltransferase; 1-acyl-sn-glycerol-3-phosphate acyltransferase

## Genes in the diagram
Gpam, Agpat1, Lpin1, Dgat1

## Metabolites
Clupanodonoyl-CoA; Coenzyme A; DG(20:2(11Z,14Z)/14:1(9Z)/0:0); Dihydroxyacetone phosphate; Eicosadienoyl-CoA; Glycerol 3-phosphate; Hydrogen Ion; LysoPA(20:2(11Z,14Z)/0:0); Myristoleoyl-CoA; NAD; NADH; PA(20:2(11Z,14Z)/14:1(9Z)); Phosphate; TG(20:2(11Z,14Z)/14:1(9Z)/22:5(7Z,10Z,13Z,16Z,19Z)); Water

Pathway: De Novo Triacylglycerol Biosynthesis TG(20:2(11Z,14Z)/14:1(9Z)/22:5(7Z,10Z,13Z,16Z,19Z)) (PW142681)